Fatty Acid Degradation in an organism or community that the file does not name
Subsystem of lane121s003972_bin.2.s (franciscozorrilla/soil_auxo), a genome-scale metabolic model of an organism or community that the file does not name. It holds 4 reactions and 2 genes.
The model file names no subsystems; reactions are grouped by the subsystem or pathway that their identifiers have in BiGG, VMH, KEGG or MetaCyc, so a group may be only a fragment of its pathway.

- Crotonoyl-CoA + H+ + NADH → Butanoyl-CoA + NAD+ in the cytosol. Acyl-CoA dehydrogenase (butanoyl-CoA) (EC 1.3.1.44, 1.3.1.9, 1.3.99.2), encoded by NODE_123_length_5047_cov_3_284105_3.
- H+ + Trans-Hex-2-enoyl-CoA + NADH ⇌ Hexanoyl-CoA (n-C6:0CoA) + NAD+ in the cytosol. Acyl-CoA dehydrogenase (hexanoyl-CoA) (EC 1.3.1.44), encoded by NODE_123_length_5047_cov_3_284105_3 or NODE_840_length_1698_cov_3_355336_2.
- NAD+ + Octanoyl-CoA (n-C8:0CoA) ⇌ H+ + NADH + Trans-Oct-2-enoyl-CoA in the cytosol. Acyl-CoA dehydrogenase (octanoyl-CoA) (EC 1.3.99.3), encoded by NODE_123_length_5047_cov_3_284105_3 or NODE_840_length_1698_cov_3_355336_2.
- NAD+ + Tetradecanoyl-CoA (n-C14:0CoA) ⇌ H+ + NADH + Trans-Tetradec-2-enoyl-CoA in the cytosol. Acyl-CoA dehydrogenase (tetradecanoyl-CoA) (EC 1.3.99.3), encoded by NODE_123_length_5047_cov_3_284105_3 or NODE_840_length_1698_cov_3_355336_2.